AGORA2 Staphylococcus aureus subsp aureus CIG1233: Butanoate metabolism
Organism: Staphylococcus aureus subsp aureus CIG1233
4 reactions and 5 genes.

- (S)-2-Acetolactate + H+ → (R)-Acetoin + CO2 in the cytosol. acetolactate decarboxylase (EC 4.1.1.5), encoded by DH53_RS05925 or DH53_RS03895.
- (R)-Acetoin + CoA + NAD+ ⇌ Acetaldehyde + Acetyl-CoA + H+ + NADH in the cytosol. acetoin dehydrogenase complex (EC 2.3.1.190), no gene assigned.
- R R 2 3 Butanediol + NAD+ ⇌ (R)-Acetoin + H+ + NADH in the cytosol. R R butanediol dehydrogenase (EC 1.1.1.4), encoded by DH53_RS07380.
- crotonoyl-CoA(4-) + H+ + NADH ⇌ Butanoyl-CoA + NAD+ in the cytosol. acyl-CoA dehydrogenase (butanoyl-CoA) (EC 1.3.8.1), encoded by DH53_RS04280 or DH53_RS07615.